Nucleotide salvage pathway in Escherichia coli KTE23
Subsystem of AGORA2 Escherichia coli KTE23, a genome-scale metabolic model of Escherichia coli KTE23, version 2.01. It holds 4 reactions and 6 genes.

reaction | equation | compartment | EC | gene rule | PMID
Adenine Phosphoribosyltransferase | Adenine + 5-Phospho-alpha-D-ribose 1-diphosphate → AMP + Diphosphate | cytosol | 2.4.2.7, 2.4.2.8 | WEE_RS18085 or WP_000127356.1 | -
Guanine Phosphoribosyltransferase | Guanine + 5-Phospho-alpha-D-ribose 1-diphosphate → GMP + Diphosphate | cytosol | 2.4.2.22, 2.4.2.7, 2.4.2.8 | WEE_RS19900 or WEE_RS19205 | -
Hypoxanthine Phosphoribosyltransferase (Hypoxanthine) | Hypoxanthine + 5-Phospho-alpha-D-ribose 1-diphosphate → IMP + Diphosphate | cytosol | 2.4.2.8 | WEE_RS19900 | -
uracil phosphoribosyltransferase | 5-Phospho-alpha-D-ribose 1-diphosphate + uracil → Diphosphate + UMP | cytosol | 2.4.2.9 | unknown gene and (WEE_RS08525 or WP_001295473.1) | -

Genes: WEE_RS18085, WP_000127356.1, WEE_RS19900, WEE_RS19205, WEE_RS08525, WP_001295473.1